Pathway: Biosynthesis of cofactors - Flavobacterium anhuiense (part 2 of 2)
KEGG pathway fjg01240
Organism: Flavobacterium anhuiense (Prokaryotes > Bacteria > Bacteroidota > Flavobacterium)
Projected from a reference pathway through KEGG orthologs, so not all of it need apply to this organism.

NAD biosynthesis, tryptophan => quinolinate => NAD (module M00912, partly present):
(5) 3-Hydroxyanthranilate => 2-Amino-3-carboxymuconate semialdehyde. 3-Hydroxyanthranilate + Oxygen <=> 2-Amino-3-carboxymuconate semialdehyde (R02665, EC 1.13.11.6). Catalysed by 3-hydroxyanthranilate 3,4-dioxygenase: nbaC (BB050_01403).
(6) 2-Amino-3-carboxymuconate semialdehyde => Quinolinate. Quinolinate + H2O <=> 2-Amino-3-carboxymuconate semialdehyde (R04293). Non-enzymatic.
(7) Quinolinate => Nicotinate D-ribonucleotide. Reaction R03348 (nadC), as in step 3 of module M00115.
(8) Nicotinate D-ribonucleotide => Deamino-NAD+. Reaction R03005 (nadD), as in step 4 of module M00115.
(9) Deamino-NAD+ => NAD+. Reaction R00189 (nadE), as in step 5 of module M00115.

Thiamine biosynthesis, prokaryotes, AIR (+ DXP/tyrosine) => TMP/TPP (module M00127, partly present):
(1) Sulfur-carrier protein => Adenylyl-[sulfur-carrier protein]. Reaction R07459. No gene is listed for this step.
(2) Adenylyl-[sulfur-carrier protein] => Thiocarboxy-[sulfur-carrier protein]. Reaction R07461. No gene is listed for this step.
(3) New starting compound: L-Tyrosine => Iminoglycine. L-Tyrosine + S-Adenosyl-L-methionine + Reduced acceptor <=> Iminoglycine + 4-Cresol + 5'-Deoxyadenosine + L-Methionine + Acceptor (R10246, EC 4.1.99.19). Catalysed by 2-iminoacetate synthase: thiH (BB050_01015).
(4) 1-Deoxy-D-xylulose 5-phosphate + Iminoglycine + Thiocarboxy-[sulfur-carrier protein] => 2-[(2R,5Z)-2-Carboxy-4-methylthiazol-5(2H)-ylidene]ethyl phosphate. 1-Deoxy-D-xylulose 5-phosphate + Iminoglycine + Thiocarboxy-[sulfur-carrier protein] <=> 2-[(2R,5Z)-2-Carboxy-4-methylthiazol-5(2H)-ylidene]ethyl phosphate + Sulfur-carrier protein + 2 H2O (R10247, EC 2.8.1.10). Catalysed by thiazole synthase: thiG (BB050_01014).
(5) 2-[(2R,5Z)-2-Carboxy-4-methylthiazol-5(2H)-ylidene]ethyl phosphate => 2-(2-Carboxy-4-methylthiazol-5-yl)ethyl phosphate. Reaction R09977. No gene is listed for this step.
(6) New starting compound: Aminoimidazole ribotide => 4-Amino-2-methyl-5-(phosphooxymethyl)pyrimidine. Aminoimidazole ribotide + S-Adenosyl-L-methionine <=> 4-Amino-2-methyl-5-(phosphooxymethyl)pyrimidine + 5'-Deoxyadenosine + L-Methionine + Formate + CO (R03472, EC 4.1.99.17). Catalysed by phosphomethylpyrimidine synthase: thiC (BB050_01010).
(7) 4-Amino-2-methyl-5-(phosphooxymethyl)pyrimidine => 4-Amino-5-hydroxymethyl-2-methylpyrimidine diphosphate. ATP + 4-Amino-2-methyl-5-(phosphooxymethyl)pyrimidine <=> ADP + 4-Amino-5-hydroxymethyl-2-methylpyrimidine diphosphate (R04509, EC 2.7.4.7). Catalysed by hydroxymethylpyrimidine/phosphomethylpyrimidine kinase: thiD (BB050_01012).
(8) 4-Amino-5-hydroxymethyl-2-methylpyrimidine diphosphate + 2-(2-Carboxy-4-methylthiazol-5-yl)ethyl phosphate => Thiamin monophosphate. 4-Amino-5-hydroxymethyl-2-methylpyrimidine diphosphate + 2-(2-Carboxy-4-methylthiazol-5-yl)ethyl phosphate <=> Thiamin monophosphate + Diphosphate + CO2 (R10712, EC 2.5.1.3). Catalysed by thiamine-phosphate pyrophosphorylase: thiE_1 (BB050_01011), thiE_2 (BB050_01013).
(9) Thiamin monophosphate => Thiamin diphosphate. ATP + Thiamin monophosphate <=> ADP + Thiamin diphosphate (R00617, EC 2.7.4.16). Catalysed by thiamine-monophosphate kinase: thiL (BB050_01780).

De novo pyrimidine biosynthesis, glutamine (+ PRPP) => UMP (module M00051, partly present):
(1) L-Glutamine => Carbamoyl phosphate. 2 ATP + L-Glutamine + HCO3- + H2O <=> 2 ADP + Orthophosphate + L-Glutamate + Carbamoyl phosphate (R00575, EC 6.3.5.5). Catalysed by carbamoyl-phosphate synthase large subunit: carB (BB050_02406); carbamoyl-phosphate synthase small subunit: carA (BB050_02148).
(2) Carbamoyl phosphate => N-Carbamoyl-L-aspartate. Carbamoyl phosphate + L-Aspartate <=> Orthophosphate + N-Carbamoyl-L-aspartate (R01397, EC 2.1.3.2). Catalysed by aspartate carbamoyltransferase catalytic subunit: pyrB (BB050_03043).
(3) N-Carbamoyl-L-aspartate => (S)-Dihydroorotate. (S)-Dihydroorotate + H2O <=> N-Carbamoyl-L-aspartate (R01993, EC 3.5.2.3). Catalysed by dihydroorotase: pyrC (BB050_00197), allB (BB050_01965).
(4) (S)-Dihydroorotate => Orotate. (S)-Dihydroorotate + Quinone <=> Orotate + Hydroquinone (R01868, EC 1.3.5.2). Catalysed by dihydroorotate dehydrogenase: pyrD (BB050_00433).
(5) Orotate + 5-Phospho-alpha-D-ribose 1-diphosphate => Orotidine 5'-phosphate. Orotidine 5'-phosphate + Diphosphate <=> Orotate + 5-Phospho-alpha-D-ribose 1-diphosphate (R01870, EC 2.4.2.10). Catalysed by orotate phosphoribosyltransferase: pyrE (BB050_00041).
(6) Orotidine 5'-phosphate => UMP. Orotidine 5'-phosphate <=> UMP + CO2 (R00965, EC 4.1.1.23). Catalysed by orotidine-5'-phosphate decarboxylase: BB050_00324.

Pimeloyl-ACP biosynthesis, BioC-BioH pathway, malonyl-ACP => pimeloyl-ACP (module M00572, partly present):
(1) Malonyl-[acyl-carrier protein] => Malonyl-[acp] methyl ester. Reaction R09543. No gene is listed for this step.
(2) Malonyl-[acp] methyl ester => 3-Ketoglutaryl-[acp] methyl ester. Malonyl-[acp] methyl ester + Malonyl-[acyl-carrier protein] <=> 3-Ketoglutaryl-[acp] methyl ester + CO2 + Acyl-carrier protein (R10115, EC 2.3.1.179, 2.3.1.41). Catalysed by 3-oxoacyl-[acyl-carrier-protein] synthase I: fabB_1 (BB050_01503), fabF_2 (BB050_01515), fabF_3 (BB050_01520), fabB_2 (BB050_03551); 3-oxoacyl-[acyl-carrier-protein] synthase II: fabF_1 (BB050_01463), fabF_4 (BB050_03174).
(3) 3-Ketoglutaryl-[acp] methyl ester => 3-Hydroxyglutaryl-[acp] methyl ester. 3-Ketoglutaryl-[acp] methyl ester + NADPH + H+ <=> 3-Hydroxyglutaryl-[acp] methyl ester + NADP+ (R10116, EC 1.1.1.100). Catalysed by 3-oxoacyl-[acyl-carrier protein] reductase: fabG_1 (BB050_00728), fabG_4 (BB050_01502), linC (BB050_03452), fabG_6 (BB050_03798).
(4) 3-Hydroxyglutaryl-[acp] methyl ester => Enoylglutaryl-[acp] methyl ester. 3-Hydroxyglutaryl-[acp] methyl ester <=> Enoylglutaryl-[acp] methyl ester + H2O (R10117, EC 4.2.1.59). Catalysed by 3-hydroxyacyl-[acyl-carrier-protein] dehydratase: BB050_01527, fabZ_1 (BB050_03552), fabZ_2 (BB050_04136).
(5) Enoylglutaryl-[acp] methyl ester => Glutaryl-[acp] methyl ester. Reaction R10118. No gene is listed for this step.
(6) Glutaryl-[acp] methyl ester => 3-Ketopimeloyl-[acp] methyl ester. Glutaryl-[acp] methyl ester + Malonyl-[acyl-carrier protein] <=> 3-Ketopimeloyl-[acp] methyl ester + CO2 + Acyl-carrier protein (R10119, EC 2.3.1.179, 2.3.1.41). Catalysed by 3-oxoacyl-[acyl-carrier-protein] synthase I: fabB_1, fabF_2, fabF_3, fabB_2; 3-oxoacyl-[acyl-carrier-protein] synthase II: fabF_1, fabF_4.
(7) 3-Ketopimeloyl-[acp] methyl ester => 3-Hydroxypimeloyl-[acp] methyl ester. 3-Ketopimeloyl-[acp] methyl ester + NADPH + H+ <=> 3-Hydroxypimeloyl-[acp] methyl ester + NADP+ (R10120, EC 1.1.1.100). Catalysed by 3-oxoacyl-[acyl-carrier protein] reductase: fabG_1, fabG_4, linC, fabG_6.
(8) 3-Hydroxypimeloyl-[acp] methyl ester => Enoylpimeloyl-[acp] methyl ester. 3-Hydroxypimeloyl-[acp] methyl ester <=> Enoylpimeloyl-[acp] methyl ester + H2O (R10121, EC 4.2.1.59). Catalysed by 3-hydroxyacyl-[acyl-carrier-protein] dehydratase: BB050_01527, fabZ_1, fabZ_2.
(9) Enoylpimeloyl-[acp] methyl ester => Pimeloyl-[acyl-carrier protein] methyl ester. Reaction R10122. No gene is listed for this step.
(10) Pimeloyl-[acyl-carrier protein] methyl ester => Pimeloyl-[acyl-carrier protein]. Reaction R09725. No gene is listed for this step.

Pantothenate biosynthesis, valine/L-aspartate => pantothenate (module M00119, partly present):
(1) L-Valine <=> 3-Methyl-2-oxobutanoic acid. L-Valine + 2-Oxoglutarate <=> 3-Methyl-2-oxobutanoic acid + L-Glutamate (R01214, EC 2.6.1.42). Catalysed by branched-chain amino acid aminotransferase: ilvE (BB050_02364), ilvK (BB050_02830).
(2) 3-Methyl-2-oxobutanoic acid => 2-Dehydropantoate. 5,10-Methylenetetrahydrofolate + 3-Methyl-2-oxobutanoic acid + H2O <=> Tetrahydrofolate + 2-Dehydropantoate (R01226, EC 2.1.2.11). Catalysed by 3-methyl-2-oxobutanoate hydroxymethyltransferase: panB (BB050_02878).
(3) 2-Dehydropantoate => (R)-Pantoate. Reaction R02472. No gene is listed for this step.
(4) New starting compound: L-Aspartate => beta-Alanine. L-Aspartate <=> beta-Alanine + CO2 (R00489, EC 4.1.1.11). Catalysed by aspartate 1-decarboxylase: panD (BB050_01753).
(5) (R)-Pantoate + beta-Alanine => Pantothenate. ATP + (R)-Pantoate + beta-Alanine <=> AMP + Diphosphate + Pantothenate (R02473, EC 6.3.2.1). Catalysed by pantoate--beta-alanine ligase: panC (BB050_01754).

C1-unit interconversion, prokaryotes (module M00140, partly present):
(1) Tetrahydrofolate => 5,10-Methylenetetrahydrofolate. 5,10-Methylenetetrahydrofolate + Glycine + H2O <=> Tetrahydrofolate + L-Serine (R00945, EC 2.1.2.1). Catalysed by glycine hydroxymethyltransferase: glyA (BB050_04233).
(2) 5,10-Methylenetetrahydrofolate <=> 5,10-Methenyltetrahydrofolate. 5,10-Methylenetetrahydrofolate + NADP+ <=> 5,10-Methenyltetrahydrofolate + NADPH (R01220, EC 1.5.1.5). Catalysed by methylenetetrahydrofolate dehydrogenase (NADP+) / methenyltetrahydrofolate cyclohydrolase: folD (BB050_02279).
(3) 5,10-Methenyltetrahydrofolate <=> 10-Formyltetrahydrofolate. 5,10-Methenyltetrahydrofolate + H2O <=> 10-Formyltetrahydrofolate + H+ (R01655, EC 3.5.4.9). Catalysed by methylenetetrahydrofolate dehydrogenase (NADP+) / methenyltetrahydrofolate cyclohydrolase: folD.
(4) 10-Formyltetrahydrofolate => Tetrahydrofolate. Reaction R00943. No gene is listed for this step.

Biotin biosynthesis, pimeloyl-ACP/CoA => biotin (module M00123, partly present):
(1) Pimeloyl-[acyl-carrier protein] => 8-Amino-7-oxononanoate. Pimeloyl-[acyl-carrier protein] + L-Alanine <=> 8-Amino-7-oxononanoate + Acyl-carrier protein + CO2 (R10124, EC 2.3.1.47). Catalysed by 8-amino-7-oxononanoate synthase: bioF_1 (BB050_00479), bioF_2 (BB050_01763).
(2) New starting compound: Pimeloyl-CoA => 8-Amino-7-oxononanoate. Pimeloyl-CoA + L-Alanine <=> 8-Amino-7-oxononanoate + CoA + CO2 (R03210, EC 2.3.1.47). Catalysed by 8-amino-7-oxononanoate synthase: bioF_1, bioF_2.
(3) 8-Amino-7-oxononanoate => 7,8-Diaminononanoate. Reaction R03231. No gene is listed for this step.
(4) 7,8-Diaminononanoate => Dethiobiotin. Reaction R03182. No gene is listed for this step.
(5) Dethiobiotin => Biotin. Dethiobiotin + Sulfur donor + 2 S-Adenosyl-L-methionine + 2 e- + 2 H+ <=> Biotin + 2 L-Methionine + 2 5'-Deoxyadenosine (R01078, EC 2.8.1.6). Catalysed by biotin synthase: bioB (BB050_03517).

Further reactions:
  2-Methoxy-6-all-trans-polyprenyl-1,4-benzoquinol => 5-Methoxy-2-methyl-3-(all-trans-polyprenyl)benzene-1,4-diol. S-Adenosyl-L-methionine + 2-Methoxy-6-all-trans-polyprenyl-1,4-benzoquinol <=> S-Adenosyl-L-homocysteine + 5-Methoxy-2-methyl-3-(all-trans-polyprenyl)benzene-1,4-diol (R09737, EC 2.1.1.201). Catalysed by demethylmenaquinone methyltransferase / 2-methoxy-6-polyprenyl-1,4-benzoquinol methylase: ubiE.
  Coproporphyrin III => Fe-coproporphyrin III. Fe-coproporphyrin III + 2 H+ <=> Coproporphyrin III + Fe2+ (R11329, EC 4.99.1.9). Catalysed by protoporphyrin/coproporphyrin ferrochelatase: hemH.
  D-Fructose 6-phosphate => D-Mannose 6-phosphate. D-Mannose 6-phosphate <=> D-Fructose 6-phosphate (R00772, EC 5.3.1.8). Catalysed by mannose-6-phosphate isomerase: yvyI (BB050_02247).
  UDP-glucose => UDP-glucuronate. UDP-glucose + H2O + 2 NAD+ <=> UDP-glucuronate + 2 NADH + 2 H+ (R00286, EC 1.1.1.22). Catalysed by UDPglucose 6-dehydrogenase: tuaD (BB050_02159).
  beta-D-Glucuronoside => D-Glucuronate. H2O + beta-D-Glucuronoside <=> D-Glucuronate + Alcohol (R01478, EC 3.2.1.31). Catalysed by beta-glucuronidase: uidA_1 (BB050_02352), uidA_2 (BB050_03269).
  L-Gulonate => L-Gulono-1,4-lactone. L-Gulono-1,4-lactone + H2O <=> L-Gulonate (R02933, EC 3.1.1.17). Catalysed by gluconolactonase: gnl (BB050_03191).
  2-Oxo-3-hydroxy-4-phosphobutanoate <=> O-Phospho-4-hydroxy-L-threonine. O-Phospho-4-hydroxy-L-threonine + 2-Oxoglutarate <=> 2-Oxo-3-hydroxy-4-phosphobutanoate + L-Glutamate (R05085, EC 2.6.1.52). Catalysed by phosphoserine aminotransferase: serC (BB050_00186).
  3-Amino-2-oxopropyl phosphate => Pyridoxine phosphate. 3-Amino-2-oxopropyl phosphate + 1-Deoxy-D-xylulose 5-phosphate <=> Pyridoxine phosphate + Orthophosphate + 2 H2O (R05838, EC 2.6.99.2). Catalysed by pyridoxine 5-phosphate synthase: pdxJ (BB050_00912).
  Pyridoxine phosphate => Pyridoxal phosphate. Pyridoxine phosphate + Oxygen <=> Hydrogen peroxide + Pyridoxal phosphate (R00278, EC 1.4.3.5). Catalysed by pyridoxamine 5'-phosphate oxidase: pdxH (BB050_03046).
  Thiamin monophosphate => Thiamine. Thiamin monophosphate + H2O <=> Thiamine + Orthophosphate (R02135, EC 3.1.3.1). Catalysed by alkaline phosphatase: phoA.
  Thiamine => Thiamin diphosphate. ATP + Thiamine <=> AMP + Thiamin diphosphate (R00619, EC 2.7.6.2). Catalysed by thiamine pyrophosphokinase: thiN (BB050_00469).
  GTP => (8S)-3',8-Cyclo-7,8-dihydroguanosine 5'-triphosphate. GTP + S-Adenosyl-L-methionine + Reduced acceptor <=> (8S)-3',8-Cyclo-7,8-dihydroguanosine 5'-triphosphate + 5'-Deoxyadenosine + L-Methionine + Acceptor (R09394, EC 4.1.99.22). Catalysed by GTP 3',8-cyclase: moaA (BB050_02953).
  Precursor Z => Molybdopterin. Precursor Z + 2 Thiocarboxy-[sulfur-carrier protein] <=> Molybdopterin + 2 Sulfur-carrier protein (R09395, EC 2.8.1.12). Catalysed by molybdopterin synthase catalytic subunit: moaE (BB050_02951).
  Adenylated molybdopterin => Molybdoenzyme molybdenum cofactor. Adenylated molybdopterin + Molybdate <=> Molybdoenzyme molybdenum cofactor + AMP + H2O (R09735, EC 2.10.1.1). Catalysed by molybdopterin molybdotransferase: moeA (BB050_02945).
  3-Aminopropanal => beta-Alanine. 3-Aminopropanal + NAD+ + H2O <=> beta-Alanine + NADH + H+ (R00904, EC 1.2.1.3). Catalysed by aldehyde dehydrogenase (NAD+): ald_1 (BB050_00986), alkH (BB050_02875).
  Chorismate => 4-Amino-4-deoxychorismate. Chorismate + L-Glutamine <=> 4-Amino-4-deoxychorismate + L-Glutamate (R01716, EC 2.6.1.85). Catalysed by para-aminobenzoate synthetase component I: pabB (BB050_00507).
  Phylloquinone => Phylloquinol. Phylloquinone + NADH + H+ <=> Phylloquinol + NAD+ (R03816, EC 1.6.5.2). Catalysed by NAD(P)H dehydrogenase (quinone): kefF_1 (BB050_02902), azoR (BB050_03056), kefF_2 (BB050_03444).
  Heme => Heme O. Heme + H2O + trans,trans-Farnesyl diphosphate <=> Heme O + Diphosphate (R07411, EC 2.5.1.141). Catalysed by heme o synthase: ctaB1 (BB050_00952).
  Heme O => Heme A. Heme O + H2O + 2 Acceptor <=> Heme A + 2 Reduced acceptor (R07412, EC 1.17.99.9). Catalysed by heme a synthase: ctaA_1 (BB050_02659).
  GTP => 7,8-Dihydroneopterin 3'-triphosphate. GTP + H2O <=> 7,8-Dihydroneopterin 3'-triphosphate + Formate (R00424, EC 3.5.4.16). Catalysed by GTP cyclohydrolase IA: folE.
  7,8-Dihydroneopterin 3'-triphosphate => 6-Pyruvoyltetrahydropterin. 7,8-Dihydroneopterin 3'-triphosphate <=> 6-Pyruvoyltetrahydropterin + Triphosphate (R04286, EC 4.2.3.12). Catalysed by 6-pyruvoyltetrahydropterin/6-carboxytetrahydropterin synthase: BB050_01926, queD (BB050_02245).
  4-Methyl-5-(2-phosphooxyethyl)thiazole + 4-Amino-5-hydroxymethyl-2-methylpyrimidine diphosphate => Thiamin monophosphate. 4-Amino-5-hydroxymethyl-2-methylpyrimidine diphosphate + 4-Methyl-5-(2-phosphooxyethyl)thiazole <=> Diphosphate + Thiamin monophosphate (R03223, EC 2.5.1.3). Catalysed by thiamine-phosphate pyrophosphorylase: thiE_1, thiE_2.
  Menaquinone => Menaquinol. Menaquinone + H+ + NADH <=> Menaquinol + NAD+ (R02964, EC 1.6.5.2). Catalysed by NAD(P)H dehydrogenase (quinone): kefF_1, azoR, kefF_2.
  NAD+ => NADP+. ATP + NAD+ <=> ADP + NADP+ (R00104, EC 2.7.1.23). Catalysed by NAD+ kinase: ppnK (BB050_00914).
  Dihydrofolate <=> Folate. Dihydrofolate + NAD+ <=> Folate + NADH + H+ (R02235, EC 1.5.1.3). Catalysed by dihydrofolate reductase: dfrA.
  Folate => Tetrahydrofolate. Tetrahydrofolate + 2 NAD+ <=> Folate + 2 NADH + 2 H+ (R00937, EC 1.5.1.3). Catalysed by dihydrofolate reductase: dfrA.
  Tetrahydrofolate <=> THF-L-glutamate. ATP + Tetrahydrofolate + L-Glutamate <=> ADP + Orthophosphate + THF-L-glutamate (R00942, EC 6.3.2.17). Catalysed by dihydrofolate synthase / folylpolyglutamate synthase: fgs.
  Folate => Tetrahydrofolate. Tetrahydrofolate + 2 NADP+ <=> Folate + 2 NADPH + 2 H+ (R00940, EC 1.5.1.3). Catalysed by dihydrofolate reductase: dfrA.
  Dihydrofolate <=> Folate. Dihydrofolate + NADP+ <=> Folate + NADPH + H+ (R02236, EC 1.5.1.3). Catalysed by dihydrofolate reductase: dfrA.
  4-Amino-5-hydroxymethyl-2-methylpyrimidine => 4-Amino-2-methyl-5-(phosphooxymethyl)pyrimidine. ATP + 4-Amino-5-hydroxymethyl-2-methylpyrimidine <=> ADP + 4-Amino-2-methyl-5-(phosphooxymethyl)pyrimidine (R03471, EC 2.7.1.49). Catalysed by hydroxymethylpyrimidine/phosphomethylpyrimidine kinase: thiD.
  Enzyme N6-(dihydrolipoyl)lysine <=> Enzyme N6-(lipoyl)lysine. Enzyme N6-(dihydrolipoyl)lysine + NAD+ <=> Enzyme N6-(lipoyl)lysine + NADH + H+ (R07618, EC 1.8.1.4). Catalysed by dihydrolipoyl dehydrogenase: BB050_00510, lpd (BB050_02915), BB050_03416.
  L-Methionine => S-Adenosyl-L-methionine. Orthophosphate + Diphosphate + S-Adenosyl-L-methionine <=> ATP + L-Methionine + H2O (R00177, EC 2.5.1.6). Catalysed by S-adenosylmethionine synthetase: metK (BB050_01131).
  Nicotinate => Nicotinate D-ribonucleotide. Nicotinate D-ribonucleotide + Diphosphate + ADP + Orthophosphate <=> Nicotinate + 5-Phospho-alpha-D-ribose 1-diphosphate + ATP + H2O + H+ (R01724, EC 6.3.4.21). Catalysed by nicotinate phosphoribosyltransferase: pncB2 (BB050_00176).
  Cob(I)alamin => Cobamide coenzyme. ATP + Cob(I)alamin <=> Triphosphate + Cobamide coenzyme (R01492, EC 2.5.1.17). Catalysed by cob(I)alamin adenosyltransferase: yvqK.
  3-(4-Hydroxyphenyl)pyruvate => Homogentisate. 3-(4-Hydroxyphenyl)pyruvate + Oxygen <=> Homogentisate + CO2 (R02521, EC 1.13.11.27). Catalysed by 4-hydroxyphenylpyruvate dioxygenase: hpd (BB050_01832).
  L-Cysteine => [Enzyme]-S-sulfanylcysteine. [Enzyme]-cysteine + L-Cysteine <=> [Enzyme]-S-sulfanylcysteine + L-Alanine (R07460, EC 2.8.1.7). Catalysed by cysteine desulfurase: iscS_1 (BB050_00144), iscS_2 (BB050_03264).
  7,8-Dihydrobiopterin => Tetrahydrobiopterin. Tetrahydrobiopterin + NADP+ <=> 7,8-Dihydrobiopterin + NADPH + H+ (R11765, EC 1.5.1.3). Catalysed by dihydrofolate reductase: dfrA.
  THF-polyglutamate <=> THF-polyglutamate. ATP + THF-polyglutamate(n) + L-Glutamate <=> ADP + Orthophosphate + THF-polyglutamate(n+1) (R04241, EC 6.3.2.17). Catalysed by dihydrofolate synthase / folylpolyglutamate synthase: fgs.

Modules complete in this genome:
  Adenine ribonucleotide biosynthesis, IMP => ADP,ATP (M00049)
  Pyrimidine ribonucleotide biosynthesis, UMP => UDP/UTP,CDP/CTP (M00052)
  NAD biosynthesis, aspartate => quinolinate => NAD (M00115)
  Coenzyme A biosynthesis, pantothenate => CoA (M00120)
  Heme biosynthesis, plants and bacteria, glutamate => heme (M00121)
  Lipoic acid biosynthesis, plants and bacteria, octanoyl-ACP => dihydrolipoyl-E2/H (M00881)
